Inositol phosphate metabolism in Streptococcus agalactiae CCUG 49087
Subsystem of AGORA2 Streptococcus agalactiae CCUG 49087, a genome-scale metabolic model of Streptococcus agalactiae CCUG 49087, version 2.01. It holds 6 reactions and 5 genes.

- ATP + myo-inositol 1,3,4,6-tetrakisphosphate(8-) => ADP + H+ + myo-inositol 1,3,4,5,6-pentakisphosphate(10-) in the cytosol. ATP:1D-Myo-Inositol-1, 3, 4, 6-Tetrakisphosphate 5-Phosphotransferase (EC 2.7.1.140), encoded by SAG0079_RS115055 or WP_001879117.1.
- H2O + myo-inositol hexakisphosphate(12-) <=> myo-inositol 1,3,4,5,6-pentakisphosphate(10-) + phosphate in the cytosol. myo-Inositol-hexakisphosphate 6-phosphohydrolase, encoded by SAG0079_RS112470.
- H2O + 1D-myo-inositol 1-phosphate(2-) => myo-inositol + phosphate in the cytosol. Myo-Inositol 1-Phosphatase (EC 3.1.3.25), encoded by SAG0079_RS111620.
- H2O + 1D-myo-inositol 3-phosphate(2-) => myo-inositol + phosphate in the cytosol. Myo-Inositol 3-Phosphatase (EC 3.1.3.25), encoded by SAG0079_RS111620.
- H2O + 1D-myo-inositol 4-phosphate(2-) => myo-inositol + phosphate in the cytosol. Myo-Inositol 4-Phosphatase (EC 3.1.3.25), encoded by SAG0079_RS111620.
- ATP + 1-phosphatidyl-1D-myo-inositol 4-phosphate(3-) <=> ADP + H+ + phosphatidylinositol 4,5-bisphosphate in the cytosol. ATP:1-phosphatidyl-1D-myo-inositol-4-phosphate 5-phosphotransferase, encoded by QOR44_RS03075.

Genes: SAG0079_RS115055, WP_001879117.1, SAG0079_RS111620, SAG0079_RS112470, QOR44_RS03075